tRNA metabolism in Saccharomyces cerevisiae S288C
Subsystem of Model Exported from COBRA Toolbox (hongzhonglu/yeast_GEM_multi_omics_analysis), a genome-scale metabolic model of Saccharomyces cerevisiae S288C. It holds 24 reactions and 26 genes.

1. arginyl-tRNA synthetase (r_0209)
   ATP + L-arginine + tRNA(Arg) -> AMP + Arg-tRNA(Arg) + diphosphate  (cytoplasm)
   Genes: YDR341C

2. Asparaginyl-tRNA synthetase (r_0212)
   ATP + L-asparagine + tRNA(Asn) -> AMP + Asn-tRNA(Asn) + diphosphate  (cytoplasm)
   Genes: DED81 [YHR019C]

3. Aspartyl-tRNA synthetase (r_0220)
   ATP + L-aspartate + tRNA(Asp) -> AMP + Asp-tRNA(Asp) + diphosphate  (cytoplasm)
   Genes: DPS1 [YLL018C]

4. cysteinyl-tRNA synthetase (r_0313)
   ATP + L-cysteine + tRNA(Cys) -> AMP + Cys-tRNA(Cys) + diphosphate  (cytoplasm)
   Genes: CRS1 [YNL247W]

5. glutaminyl-tRNA synthetase (r_0478)
   ATP + L-glutamine + tRNA(Gln) -> AMP + diphosphate + Gln-tRNA(Gln)  (cytoplasm)
   Genes: GLN4 [YOR168W]

6. glutamyl-tRNA synthetase (r_0479)
   ATP + L-glutamate + tRNA(Glu) -> AMP + diphosphate + Glu-tRNA(Glu)  (cytoplasm)
   Genes: GUS1 [YGL245W]

7. histidyl-tRNA synthetase (r_0539)
   ATP + L-histidine + tRNA(His) -> AMP + diphosphate + His-tRNA(His)  (cytoplasm)
   Genes: HTS1 [YPR033C]

8. isoleucyl-tRNA synthetase (r_0665)
   ATP + L-isoleucine + tRNA(Ile) -> AMP + diphosphate + Ile-tRNA(Ile)  (cytoplasm)
   Genes: ILS1 [YBL076C]

9. leucyl-tRNA synthetase (r_0701)
   ATP + L-leucine + tRNA(Leu) -> AMP + diphosphate + Leu-tRNA(Leu)  (cytoplasm)
   Genes: CDC60 [YPL160W]

10. leucyl-tRNA synthetase (r_0702)
   ATP + L-leucine + tRNA(Leu) -> AMP + diphosphate + Leu-tRNA(Leu)  (cytoplasm)
   Genes: NAM2 [YLR382C]

11. lysyl-tRNA synthetase (r_0711)
   ATP + L-lysine + tRNA(Lys) -> AMP + diphosphate + Lys-tRNA(Lys)  (cytoplasm)
   Genes: KRS1 [YDR037W]

12. methionyl-tRNA synthetase (r_0729)
   ATP + L-methionine + tRNA(Met) -> AMP + diphosphate + Met-tRNA(Met)  (cytoplasm)
   Genes: MES1 [YGR264C]

13. phenylalanyl-tRNA synthetase (r_0852)
   ATP + L-phenylalanine + tRNA(Phe) -> AMP + diphosphate + Phe-tRNA(Phe)  (cytoplasm)
   Genes: FRS2 [YFL022C] and FRS1 [YLR060W]

14. phenylalanyl-tRNA synthetase (r_0853)
   ATP + L-phenylalanine + tRNA(Phe) -> AMP + diphosphate + Phe-tRNA(Phe)  (cytoplasm)
   Genes: MSF1 [YPR047W]

15. prolyl-tRNA synthetase (r_0941)
   ATP + L-proline + tRNA(Pro) -> AMP + diphosphate + Pro-tRNA(Pro)  (cytoplasm)
   Genes: YHR020W
   Note: model.S(601,719) curated (PR #222)

16. seryl-tRNA synthetase (r_0995)
   ATP + L-serine + tRNA(Ser) -> AMP + diphosphate + Ser-tRNA(Ser)  (cytoplasm)
   Genes: SES1 [YDR023W] or DIA4 [YHR011W]

17. threonyl-tRNA synthetase (r_1042)
   ATP + L-threonine + tRNA(Thr) -> AMP + diphosphate + Thr-tRNA(Thr)  (cytoplasm)
   Genes: THS1 [YIL078W]

18. tryptophanyl-tRNA synthetase (r_1057)
   ATP + L-tryptophan + tRNA(Trp) -> AMP + diphosphate + Trp-tRNA(Trp)  (cytoplasm)
   Genes: WRS1 [YOL097C]

19. valyl-tRNA synthetase (r_1089)
   ATP + L-valine + tRNA(Val) -> AMP + diphosphate + Val-tRNA(Val)  (cytoplasm)
   Genes: VAS1 [YGR094W]

20. D-aminoacyl-tRNA deacylase (DTD) (EC 3.1.1.96) (D-tyrosyl-tRNA(Tyr) deacylase) (Gly-tRNA(Ala) deacylase) (EC 3.1.1.-) (r_4218)
   H2O + Glycyl-tRNA(Ala) <-> H+ + L-glycine + tRNA(Ala)  (cytoplasm)
   Genes: DTD1 [YDL219W]
   Note: added after new annotation (PR #142) | model.S(601,3584) curated (PR #222)

21. glycyl-tRNA synthetase (r_0512)
   ATP + L-glycine + tRNA(Gly) -> AMP + diphosphate + Gly-tRNA(Gly)  (cytoplasm)
   Genes: GRS1 [YBR121C] or GRS2 [YPR081C]

22. alanyl-tRNA synthetase (r_0157)
   ATP + L-alanine + tRNA(Ala) -> Ala-tRNA(Ala) + AMP + diphosphate  (cytoplasm)
   Genes: ALA1 [YOR335C]

23. D-aminoacyl-tRNA deacylase (DTD) (EC 3.1.1.96) (D-tyrosyl-tRNA(Tyr) deacylase) (Gly-tRNA(Ala) deacylase) (EC 3.1.1.-) (r_4219)
   H2O + D-tyrosyl-tRNA(Tyr) <-> H+ + tRNA(Tyr) + D-tyrosine  (cytoplasm)
   Genes: DTD1 [YDL219W]
   Note: added after new annotation (PR #142)

24. tyrosyl-tRNA synthetase (r_1066)
   ATP + L-tyrosine + tRNA(Tyr) -> AMP + diphosphate + Tyr-tRNA(Tyr)  (cytoplasm)
   Genes: TYS1 [YGR185C]